KBase model GCF_000025565.1: Glycerolipid metabolism
Organism: Enterobacter cloacae subsp. cloacae ATCC 13047
5 reactions and 11 genes.
The model file names no subsystems; reactions are grouped by the subsystem or pathway that their identifiers have in BiGG, VMH, KEGG or MetaCyc, so a group may be only a fragment of its pathway.

reaction | equation | compartment | EC | gene rule | PMID
rxn00762_c0: glycerol:NAD+ 2-oxidoreductase | NAD + Glycerol <=> NADH + H+ + Glycerone | cytosol | 1.1.1.6 | ECL_03097 and ECL_05035 | -
rxn00744_c0: ATP:glycerone phosphotransferase | ATP + Glycerone <=> ADP + H+ + Glycerone-phosphate | cytosol | 2.7.1.29 | ECL_04599 | -
rxn00615_c0: ATP:glycerol 3-phosphotransferase | ATP + Glycerol <=> ADP + H+ + Glycerol-3-phosphate | cytosol | 2.7.1.30 | ECL_05051 | -
rxn00763_c0: Glycerol:NAD+ oxidoreductase | NAD + Glycerol <=> NADH + H+ + D-Glyceraldehyde | cytosol | 1.1.1.-, 1.1.1.1, 1.1.1.21 | ECL_04598 and ECL_01908 and ECL_00006 and ECL_01635 and ECL_01998 | -
rxn01286_c0: D-Glyceraldehyde:NAD+ oxidoreductase | H2O + NAD + D-Glyceraldehyde => NADH + 2 H+ + Glycerate | cytosol | 1.2.1.3 | ECL_00728 and ECL_04253 | -